A KEGG organism pathway
Organism: Altererythrobacter rubellus (Prokaryotes > Bacteria > Alphaproteobacteria > Altererythrobacter)
Genes are placed on KEGG's reference pathway by orthology. The organism may not use every step.
Only part of this genome's gene assignments is listed here.

## Reaction sequence 1
1) Pyruvate => (S)-2-Acetolactate. (S)-2-Acetolactate + CO2 <=> 2 Pyruvate (R00226, EC 2.2.1.6). Catalysed by acetolactate synthase I/III small subunit: ilvN (QQX03_08360).
2) (S)-2-Acetolactate <=> 3-Hydroxy-3-methyl-2-oxobutanoic acid (R05071, EC 1.1.1.86). Catalysed by ketol-acid reductoisomerase: ilvC (QQX03_08365).
3) 3-Hydroxy-3-methyl-2-oxobutanoic acid => (R)-2,3-Dihydroxy-3-methylbutanoate. (R)-2,3-Dihydroxy-3-methylbutanoate + NADP+ <=> 3-Hydroxy-3-methyl-2-oxobutanoic acid + NADPH + H+ (R04440, EC 1.1.1.86). Catalysed by ketol-acid reductoisomerase: ilvC.
Alternative to steps 2-3: (S)-2-Acetolactate => (R)-2,3-Dihydroxy-3-methylbutanoate. (R)-2,3-Dihydroxy-3-methylbutanoate + NADP+ <=> (S)-2-Acetolactate + NADPH + H+ (R04439, EC 1.1.1.86). Catalysed by ketol-acid reductoisomerase: ilvC.
4) (R)-2,3-Dihydroxy-3-methylbutanoate => 3-Methyl-2-oxobutanoic acid. (R)-2,3-Dihydroxy-3-methylbutanoate <=> 3-Methyl-2-oxobutanoic acid + H2O (R04441, EC 4.2.1.9). Catalysed by dihydroxy-acid dehydratase: ilvD (QQX03_07100).
5) 3-Methyl-2-oxobutanoic acid <=> L-Valine. L-Valine + 2-Oxoglutarate <=> 3-Methyl-2-oxobutanoic acid + L-Glutamate (R01214, EC 2.6.1.42). Catalysed by branched-chain amino acid aminotransferase: QQX03_05415, QQX03_07790.
6) New starting compound: 2-Oxobutanoate => (S)-2-Aceto-2-hydroxybutanoate. Pyruvate + 2-Oxobutanoate <=> (S)-2-Aceto-2-hydroxybutanoate + CO2 (R08648, EC 2.2.1.6). Catalysed by acetolactate synthase I/III small subunit: ilvN.
7) (S)-2-Aceto-2-hydroxybutanoate <=> (R)-3-Hydroxy-3-methyl-2-oxopentanoate (R05069, EC 1.1.1.86). Catalysed by ketol-acid reductoisomerase: ilvC.
8) (R)-3-Hydroxy-3-methyl-2-oxopentanoate => (R)-2,3-Dihydroxy-3-methylpentanoate. (R)-2,3-Dihydroxy-3-methylpentanoate + NADP+ <=> (R)-3-Hydroxy-3-methyl-2-oxopentanoate + NADPH + H+ (R05068, EC 1.1.1.86). Catalysed by ketol-acid reductoisomerase: ilvC.
9) (R)-2,3-Dihydroxy-3-methylpentanoate => (S)-3-Methyl-2-oxopentanoic acid. (R)-2,3-Dihydroxy-3-methylpentanoate <=> (S)-3-Methyl-2-oxopentanoic acid + H2O (R05070, EC 4.2.1.9). Catalysed by dihydroxy-acid dehydratase: ilvD.
10) (S)-3-Methyl-2-oxopentanoic acid <=> L-Isoleucine. L-Isoleucine + 2-Oxoglutarate <=> (S)-3-Methyl-2-oxopentanoic acid + L-Glutamate (R02199, EC 2.6.1.42). Catalysed by branched-chain amino acid aminotransferase: QQX03_05415, QQX03_07790.

## Reaction sequence 2
1) L-Aspartate => 4-Phospho-L-aspartate. ATP + L-Aspartate <=> ADP + 4-Phospho-L-aspartate (R00480, EC 2.7.2.4). Catalysed by aspartate kinase: QQX03_03395.
2) 4-Phospho-L-aspartate => L-Aspartate 4-semialdehyde. L-Aspartate 4-semialdehyde + Orthophosphate + NADP+ <=> 4-Phospho-L-aspartate + NADPH + H+ (R02291, EC 1.2.1.11). Catalysed by aspartate-semialdehyde dehydrogenase: QQX03_09060.
3) L-Aspartate 4-semialdehyde => (2S,4S)-4-Hydroxy-2,3,4,5-tetrahydrodipicolinate. L-Aspartate 4-semialdehyde + Pyruvate <=> (2S,4S)-4-Hydroxy-2,3,4,5-tetrahydrodipicolinate + H2O (R10147, EC 4.3.3.7). Catalysed by 4-hydroxy-tetrahydrodipicolinate synthase: dapA (QQX03_09340).
4) (2S,4S)-4-Hydroxy-2,3,4,5-tetrahydrodipicolinate => 2,3,4,5-Tetrahydrodipicolinate. 2,3,4,5-Tetrahydrodipicolinate + NAD+ + H2O <=> (2S,4S)-4-Hydroxy-2,3,4,5-tetrahydrodipicolinate + NADH + H+ (R04198, EC 1.17.1.8). Catalysed by 4-hydroxy-tetrahydrodipicolinate reductase: dapB (QQX03_03710). Alternatively: 2,3,4,5-Tetrahydrodipicolinate + NADP+ + H2O <=> (2S,4S)-4-Hydroxy-2,3,4,5-tetrahydrodipicolinate + NADPH + H+ (R04199, EC 1.17.1.8). Catalysed by 4-hydroxy-tetrahydrodipicolinate reductase: dapB.
5) 2,3,4,5-Tetrahydrodipicolinate => N-Succinyl-2-L-amino-6-oxoheptanedioate. Succinyl-CoA + 2,3,4,5-Tetrahydrodipicolinate + H2O <=> CoA + N-Succinyl-2-L-amino-6-oxoheptanedioate (R04365, EC 2.3.1.117). Catalysed by 2,3,4,5-tetrahydropyridine-2,6-dicarboxylate N-succinyltransferase: dapD (QQX03_00245).
6) N-Succinyl-2-L-amino-6-oxoheptanedioate => N-Succinyl-LL-2,6-diaminoheptanedioate. N-Succinyl-LL-2,6-diaminoheptanedioate + 2-Oxoglutarate <=> N-Succinyl-2-L-amino-6-oxoheptanedioate + L-Glutamate (R04475, EC 2.6.1.17). Catalysed by acetylornithine/N-succinyldiaminopimelate aminotransferase: QQX03_02975.
7) N-Succinyl-LL-2,6-diaminoheptanedioate => LL-2,6-Diaminoheptanedioate. N-Succinyl-LL-2,6-diaminoheptanedioate + H2O <=> Succinate + LL-2,6-Diaminoheptanedioate (R02734, EC 3.5.1.18). Catalysed by succinyl-diaminopimelate desuccinylase: dapE (QQX03_03695).
8) LL-2,6-Diaminoheptanedioate <=> meso-2,6-Diaminoheptanedioate (R02735, EC 5.1.1.7). Catalysed by diaminopimelate epimerase: dapF (QQX03_09545).
9) meso-2,6-Diaminoheptanedioate => L-Lysine. meso-2,6-Diaminoheptanedioate <=> L-Lysine + CO2 (R00451, EC 4.1.1.20). Catalysed by diaminopimelate decarboxylase: lysA (QQX03_05885), QQX03_07130.

## Reaction sequence 3 (genes listed for only part of it)
1) 5-Phospho-alpha-D-ribose 1-diphosphate => 1-(5-Phospho-D-ribosyl)-ATP. 1-(5-Phospho-D-ribosyl)-ATP + Diphosphate <=> ATP + 5-Phospho-alpha-D-ribose 1-diphosphate (R01071, EC 2.4.2.17). Catalysed by ATP phosphoribosyltransferase: hisG (QQX03_06300).
2) 1-(5-Phospho-D-ribosyl)-ATP => Phosphoribosyl-AMP. Reaction R04035.
3) Phosphoribosyl-AMP => 5-(5-Phospho-D-ribosylaminoformimino)-1-(5-phosphoribosyl)-imidazole-4-carboxamide. Phosphoribosyl-AMP + H2O <=> 5-(5-Phospho-D-ribosylaminoformimino)-1-(5-phosphoribosyl)-imidazole-4-carboxamide (R04037, EC 3.5.4.19). Catalysed by phosphoribosyl-AMP cyclohydrolase: hisI (QQX03_08030).
4) 5-(5-Phospho-D-ribosylaminoformimino)-1-(5-phosphoribosyl)-imidazole-4-carboxamide <=> N-(5'-Phospho-D-1'-ribulosylformimino)-5-amino-1-(5''-phospho-D-ribosyl)-4-imidazolecarboxamide (R04640, EC 5.3.1.16). Catalysed by phosphoribosylformimino-5-aminoimidazole carboxamide ribotide isomerase: hisA (QQX03_00180).
5) N-(5'-Phospho-D-1'-ribulosylformimino)-5-amino-1-(5''-phospho-D-ribosyl)-4-imidazolecarboxamide => D-erythro-1-(Imidazol-4-yl)glycerol 3-phosphate. N-(5'-Phospho-D-1'-ribulosylformimino)-5-amino-1-(5''-phospho-D-ribosyl)-4-imidazolecarboxamide + L-Glutamine <=> D-erythro-1-(Imidazol-4-yl)glycerol 3-phosphate + 1-(5'-Phosphoribosyl)-5-amino-4-imidazolecarboxamide + L-Glutamate (R04558, EC 4.3.2.10). Catalysed by imidazole glycerol-phosphate synthase subunit HisF: hisF (QQX03_00175), QQX03_02245; imidazole glycerol-phosphate synthase subunit HisH: hisH (QQX03_00185), hisH (QQX03_02195), hisH (QQX03_02240).
6) D-erythro-1-(Imidazol-4-yl)glycerol 3-phosphate => 3-(Imidazol-4-yl)-2-oxopropyl phosphate. D-erythro-1-(Imidazol-4-yl)glycerol 3-phosphate <=> 3-(Imidazol-4-yl)-2-oxopropyl phosphate + H2O (R03457, EC 4.2.1.19). Catalysed by imidazoleglycerol-phosphate dehydratase: hisB (QQX03_00190).
7) 3-(Imidazol-4-yl)-2-oxopropyl phosphate => L-Histidinol phosphate. L-Histidinol phosphate + 2-Oxoglutarate <=> 3-(Imidazol-4-yl)-2-oxopropyl phosphate + L-Glutamate (R03243, EC 2.6.1.9). Catalysed by histidinol-phosphate aminotransferase: hisC (QQX03_04400).
8) L-Histidinol phosphate => L-Histidinol. L-Histidinol phosphate + H2O <=> L-Histidinol + Orthophosphate (R03013, EC 3.1.3.15). Catalysed by histidinol-phosphatase: hisN (QQX03_02880).
9) L-Histidinol => L-Histidinal. L-Histidinol + NAD+ <=> L-Histidinal + NADH + H+ (R03012, EC 1.1.1.23). Catalysed by histidinol dehydrogenase: hisD (QQX03_06295).
10) L-Histidinal => L-Histidine. L-Histidinal + H2O + NAD+ <=> L-Histidine + NADH + H+ (R01163, EC 1.1.1.23). Catalysed by histidinol dehydrogenase: hisD.

## Reaction sequence 4
1) Glycerone phosphate <=> D-Glyceraldehyde 3-phosphate. D-Glyceraldehyde 3-phosphate <=> Glycerone phosphate (R01015, EC 5.3.1.1). Catalysed by triosephosphate isomerase (TIM): tpiA (QQX03_07455).
2) D-Glyceraldehyde 3-phosphate <=> 3-Phospho-D-glyceroyl phosphate. D-Glyceraldehyde 3-phosphate + Orthophosphate + NAD+ <=> 3-Phospho-D-glyceroyl phosphate + NADH + H+ (R01061, EC 1.2.1.12). Catalysed by glyceraldehyde 3-phosphate dehydrogenase (phosphorylating): gap (QQX03_08555).
3) 3-Phospho-D-glyceroyl phosphate <=> 3-Phospho-D-glycerate. ATP + 3-Phospho-D-glycerate <=> ADP + 3-Phospho-D-glyceroyl phosphate (R01512, EC 2.7.2.3). Catalysed by phosphoglycerate kinase: QQX03_08550.
4) 3-Phospho-D-glycerate <=> 2-Phospho-D-glycerate. 2-Phospho-D-glycerate <=> 3-Phospho-D-glycerate (R01518, EC 5.4.2.11). Catalysed by 2,3-bisphosphoglycerate-dependent phosphoglycerate mutase: gpmA (QQX03_02440).
5) 2-Phospho-D-glycerate <=> Phosphoenolpyruvate. 2-Phospho-D-glycerate <=> Phosphoenolpyruvate + H2O (R00658, EC 4.2.1.11). Catalysed by enolase 1/2/3: eno (QQX03_08145).
6) Phosphoenolpyruvate => Pyruvate. ATP + Pyruvate <=> ADP + Phosphoenolpyruvate (R00200, EC 2.7.1.40). Catalysed by pyruvate kinase: pyk (QQX03_03345).

## Reaction sequence 5 (genes listed for only part of it)
1) Phosphoenolpyruvate + D-Erythrose 4-phosphate => 2-Dehydro-3-deoxy-D-arabino-heptonate 7-phosphate. Phosphoenolpyruvate + D-Erythrose 4-phosphate + H2O <=> 2-Dehydro-3-deoxy-D-arabino-heptonate 7-phosphate + Orthophosphate (R01826, EC 2.5.1.54). Catalysed by 3-deoxy-7-phosphoheptulonate synthase: QQX03_05345.
2) 2-Dehydro-3-deoxy-D-arabino-heptonate 7-phosphate => 3-Dehydroquinate. 2-Dehydro-3-deoxy-D-arabino-heptonate 7-phosphate <=> 3-Dehydroquinate + Orthophosphate (R03083, EC 4.2.3.4). Catalysed by 3-dehydroquinate synthase: aroB (QQX03_08835).
3) 3-Dehydroquinate => 3-Dehydroshikimate. Reaction R03084.
4) 3-Dehydroshikimate => Shikimate. Shikimate + NADP+ <=> 3-Dehydroshikimate + NADPH + H+ (R02413, EC 1.1.1.25). Catalysed by shikimate dehydrogenase: aroE (QQX03_01825).
5) Shikimate => Shikimate 3-phosphate. Reaction R02412.
6) Shikimate 3-phosphate => 5-O-(1-Carboxyvinyl)-3-phosphoshikimate. Phosphoenolpyruvate + Shikimate 3-phosphate <=> Orthophosphate + 5-O-(1-Carboxyvinyl)-3-phosphoshikimate (R03460, EC 2.5.1.19). Catalysed by 3-phosphoshikimate 1-carboxyvinyltransferase: aroA (QQX03_09120).
7) 5-O-(1-Carboxyvinyl)-3-phosphoshikimate => Chorismate. 5-O-(1-Carboxyvinyl)-3-phosphoshikimate <=> Chorismate + Orthophosphate (R01714, EC 4.2.3.5). Catalysed by chorismate synthase: aroC (QQX03_11395).

## Reaction sequence 6 (genes listed for only part of it)
1) Chorismate => Anthranilate. Chorismate + Ammonia <=> Anthranilate + Pyruvate + H2O (R00985, EC 4.1.3.27). Catalysed by anthranilate synthase component I: trpE (QQX03_07445). Alternatively: Chorismate + L-Glutamine <=> Anthranilate + Pyruvate + L-Glutamate (R00986, EC 4.1.3.27). Catalysed by anthranilate synthase component I: trpE.
2) Anthranilate => N-(5-Phospho-D-ribosyl)anthranilate. N-(5-Phospho-D-ribosyl)anthranilate + Diphosphate <=> Anthranilate + 5-Phospho-alpha-D-ribose 1-diphosphate (R01073, EC 2.4.2.18). Catalysed by anthranilate phosphoribosyltransferase: trpD (QQX03_07425).
3) N-(5-Phospho-D-ribosyl)anthranilate => 1-(2-Carboxyphenylamino)-1-deoxy-D-ribulose 5-phosphate. Reaction R03509.
4) 1-(2-Carboxyphenylamino)-1-deoxy-D-ribulose 5-phosphate => Indoleglycerol phosphate. 1-(2-Carboxyphenylamino)-1-deoxy-D-ribulose 5-phosphate <=> Indoleglycerol phosphate + CO2 + H2O (R03508, EC 4.1.1.48). Catalysed by indole-3-glycerol phosphate synthase: trpC (QQX03_07420).
5) Indoleglycerol phosphate => L-Tryptophan. L-Serine + Indoleglycerol phosphate <=> L-Tryptophan + D-Glyceraldehyde 3-phosphate + H2O (R02722, EC 4.2.1.20). Catalysed by tryptophan synthase alpha chain: trpA (QQX03_09210); tryptophan synthase beta chain: trpB (QQX03_09200).

## Reaction sequence 7
1) L-Glutamate => N-Acetyl-L-glutamate. Acetyl-CoA + L-Glutamate <=> CoA + N-Acetyl-L-glutamate (R00259, EC 2.3.1.1). Catalysed by glutamate N-acetyltransferase / amino-acid N-acetyltransferase: argJ (QQX03_08705).
2) N-Acetyl-L-glutamate => N-Acetyl-L-glutamate 5-phosphate. ATP + N-Acetyl-L-glutamate <=> ADP + N-Acetyl-L-glutamate 5-phosphate (R02649, EC 2.7.2.8). Catalysed by acetylglutamate kinase: argB (QQX03_00695).
3) N-Acetyl-L-glutamate 5-phosphate => N-Acetyl-L-glutamate 5-semialdehyde. N-Acetyl-L-glutamate 5-semialdehyde + Orthophosphate + NADP+ <=> N-Acetyl-L-glutamate 5-phosphate + NADPH + H+ (R03443, EC 1.2.1.38). Catalysed by N-acetyl-gamma-glutamyl-phosphate reductase: argC (QQX03_10125).
4) N-Acetyl-L-glutamate 5-semialdehyde => N-Acetylornithine. N-Acetylornithine + 2-Oxoglutarate <=> N-Acetyl-L-glutamate 5-semialdehyde + L-Glutamate (R02283, EC 2.6.1.11). Catalysed by acetylornithine/N-succinyldiaminopimelate aminotransferase: QQX03_02975.
5) N-Acetylornithine => L-Ornithine. N-Acetylornithine + L-Glutamate <=> L-Ornithine + N-Acetyl-L-glutamate (R02282, EC 2.3.1.35). Catalysed by glutamate N-acetyltransferase / amino-acid N-acetyltransferase: argJ.

## Reaction sequence 8
1) D-Fructose 6-phosphate + D-Glyceraldehyde 3-phosphate <=> D-Erythrose 4-phosphate + D-Xylulose 5-phosphate (R01067, EC 2.2.1.1). Catalysed by transketolase: tkt (QQX03_08560).
2) D-Erythrose 4-phosphate + D-Fructose 6-phosphate <=> Sedoheptulose 7-phosphate + D-Glyceraldehyde 3-phosphate. Sedoheptulose 7-phosphate + D-Glyceraldehyde 3-phosphate <=> D-Erythrose 4-phosphate + D-Fructose 6-phosphate (R08575, EC 2.2.1.2). Catalysed by transaldolase: fsa (QQX03_05125).
3) Sedoheptulose 7-phosphate + D-Glyceraldehyde 3-phosphate <=> D-Ribose 5-phosphate + D-Xylulose 5-phosphate (R01641, EC 2.2.1.1). Catalysed by transketolase: tkt.
4) D-Xylulose 5-phosphate <=> D-Ribulose 5-phosphate. D-Ribulose 5-phosphate <=> D-Xylulose 5-phosphate (R01529, EC 5.1.3.1). Catalysed by ribulose-phosphate 3-epimerase: rpe (QQX03_01360).
5) D-Ribulose 5-phosphate <=> D-Ribose 5-phosphate. D-Ribose 5-phosphate <=> D-Ribulose 5-phosphate (R01056, EC 5.3.1.6). Catalysed by ribose 5-phosphate isomerase B: rpiB (QQX03_08220).

## Reaction sequence 9
1) 3-Phospho-D-glycerate <=> 3-Phosphonooxypyruvate. 3-Phospho-D-glycerate + NAD+ <=> 3-Phosphonooxypyruvate + NADH + H+ (R01513, EC 1.1.1.95). Catalysed by D-3-phosphoglycerate dehydrogenase / 2-oxoglutarate reductase: serA (QQX03_05860).
2) 3-Phosphonooxypyruvate <=> O-Phospho-L-serine. O-Phospho-L-serine + 2-Oxoglutarate <=> 3-Phosphonooxypyruvate + L-Glutamate (R04173, EC 2.6.1.52). Catalysed by phosphoserine aminotransferase: QQX03_05855.
3) O-Phospho-L-serine => L-Serine. O-Phospho-L-serine + H2O <=> L-Serine + Orthophosphate (R00582, EC 3.1.3.3). Catalysed by phosphoserine phosphatase: serB (QQX03_08345).

## Reaction sequence 10
1) L-Serine => O-Acetyl-L-serine. L-Serine + Acetyl-CoA <=> O-Acetyl-L-serine + CoA (R00586, EC 2.3.1.30). Catalysed by serine O-acetyltransferase: QQX03_05005.
2) O-Acetyl-L-serine + Hydrogen sulfide => L-Cysteine. O-Acetyl-L-serine + Hydrogen sulfide <=> L-Cysteine + Acetate (R00897, EC 2.5.1.47). Catalysed by cysteine synthase: cysK (QQX03_08015), QQX03_10065.

## Reaction sequence 11 (genes listed for only part of it)
1) Oxaloacetate + Acetyl-CoA => Citrate. Citrate + CoA <=> Acetyl-CoA + H2O + Oxaloacetate (R00351, EC 2.3.3.1). Catalysed by citrate synthase: QQX03_07390.
2) Citrate => Isocitrate. Citrate <=> cis-Aconitate + H2O (R01325, EC 4.2.1.3). Catalysed by aconitate hydratase A / 2-methylisocitrate dehydratase: acnA (QQX03_11365). Then: Isocitrate <=> cis-Aconitate + H2O (R01900, EC 4.2.1.3). Catalysed by aconitate hydratase A / 2-methylisocitrate dehydratase: acnA. Alternatively: Citrate <=> Isocitrate (R01324, EC 4.2.1.3). Catalysed by aconitate hydratase A / 2-methylisocitrate dehydratase: acnA.
3) Isocitrate => 2-Oxoglutarate. Reaction R01899 then R00268 or R00267 or R00709.

## Reaction sequence 12 (genes listed for only part of it)
1) L-Aspartate => 4-Phospho-L-aspartate. Reaction R00480 (QQX03_03395), as in step 1 of reaction sequence 2.
2) 4-Phospho-L-aspartate => L-Aspartate 4-semialdehyde. Reaction R02291 (QQX03_09060), as in step 2 of reaction sequence 2.
3) L-Aspartate 4-semialdehyde => L-Homoserine. L-Homoserine + NAD+ <=> L-Aspartate 4-semialdehyde + NADH + H+ (R01773, EC 1.1.1.3). Catalysed by homoserine dehydrogenase: QQX03_02845. Alternatively: L-Homoserine + NADP+ <=> L-Aspartate 4-semialdehyde + NADPH + H+ (R01775, EC 1.1.1.3). Catalysed by homoserine dehydrogenase: QQX03_02845.
4) L-Homoserine => O-Succinyl-L-homoserine. Succinyl-CoA + L-Homoserine <=> CoA + O-Succinyl-L-homoserine (R01777, EC 2.3.1.46). Catalysed by homoserine O-acetyltransferase/O-succinyltransferase: QQX03_04405.
5) O-Succinyl-L-homoserine => L-Cystathionine. Reaction R03260.
6) From the product of step 3: L-Homoserine => O-Phospho-L-homoserine. Reaction R01771.
7) O-Phospho-L-homoserine => L-Cystathionine. Reaction R13363.
8) L-Cystathionine => L-Homocysteine. L-Cystathionine + H2O <=> L-Homocysteine + Ammonia + Pyruvate (R01286, EC 4.4.1.13). Catalysed by cysteine-S-conjugate beta-lyase: metC (QQX03_09890).
9) L-Homocysteine => L-Methionine. 5-Methyltetrahydrofolate + L-Homocysteine <=> Tetrahydrofolate + L-Methionine (R00946, EC 2.1.1.13). Catalysed by 5-methyltetrahydrofolate--homocysteine methyltransferase: metH (QQX03_00505), QQX03_00510.

## Reaction sequence 13 (genes listed for only part of it)
1) Pyruvate => (R)-2-Methylmalate. Reaction R07399.
2) (R)-2-Methylmalate => 2-Methylmaleate. (R)-2-Methylmalate <=> 2-Methylmaleate + H2O (R03896, EC 4.2.1.35). Catalysed by 3-isopropylmalate/(R)-2-methylmalate dehydratase large subunit: leuC (QQX03_03970); 3-isopropylmalate/(R)-2-methylmalate dehydratase small subunit: leuD (QQX03_03950).
3) 2-Methylmaleate => D-erythro-3-Methylmalate. 2-Methylmaleate + H2O <=> D-erythro-3-Methylmalate (R03898, EC 4.2.1.35). Catalysed by 3-isopropylmalate/(R)-2-methylmalate dehydratase large subunit: leuC; 3-isopropylmalate/(R)-2-methylmalate dehydratase small subunit: leuD.
4) D-erythro-3-Methylmalate => 2-Oxobutanoate. 2-Oxobutanoate + CO2 + NADH + H+ <=> D-erythro-3-Methylmalate + NAD+ (R00994, EC 1.1.1.85). Catalysed by 3-isopropylmalate dehydrogenase: leuB (QQX03_05455).

## Reaction sequence 14 (genes listed for only part of it)
1) Carbamoyl phosphate + L-Ornithine => L-Citrulline. Carbamoyl phosphate + L-Ornithine <=> Orthophosphate + L-Citrulline (R01398, EC 2.1.3.3). Catalysed by ornithine carbamoyltransferase: argF (QQX03_02980).
2) L-Citrulline + L-Aspartate => N-(L-Arginino)succinate. Reaction R01954.
3) N-(L-Arginino)succinate => L-Arginine + Fumarate. N-(L-Arginino)succinate <=> Fumarate + L-Arginine (R01086, EC 4.3.2.1). Catalysed by argininosuccinate lyase: argH (QQX03_05895).

## Further reactions
L-Methionine => S-Adenosyl-L-methionine. Orthophosphate + Diphosphate + S-Adenosyl-L-methionine <=> ATP + L-Methionine + H2O (R00177, EC 2.5.1.6). Catalysed by S-adenosylmethionine synthetase: metK (QQX03_03220).
O-Phospho-L-homoserine => L-Threonine. O-Phospho-L-homoserine + H2O <=> L-Threonine + Orthophosphate (R01466, EC 4.2.3.1). Catalysed by threonine synthase: thrC (QQX03_06435).
D-Fructose 1,6-bisphosphate <=> D-Glyceraldehyde 3-phosphate. D-Fructose 1,6-bisphosphate <=> Glycerone phosphate + D-Glyceraldehyde 3-phosphate (R01068, EC 4.1.2.13). Catalysed by fructose-bisphosphate aldolase, class I: QQX03_08545.
L-Glutamate => L-Glutamyl 5-phosphate. ATP + L-Glutamate <=> ADP + L-Glutamyl 5-phosphate (R00239, EC 2.7.2.11). Catalysed by glutamate 5-kinase: proB (QQX03_09935).
Phenylpyruvate => L-Phenylalanine. L-Phenylalanine + 2-Oxoglutarate <=> Phenylpyruvate + L-Glutamate (R00694, EC 2.6.1.57, 2.6.1.9). Catalysed by histidinol-phosphate aminotransferase: hisC; aromatic-amino-acid transaminase: QQX03_10990.
3-(4-Hydroxyphenyl)pyruvate => L-Tyrosine. L-Tyrosine + 2-Oxoglutarate <=> 3-(4-Hydroxyphenyl)pyruvate + L-Glutamate (R00734, EC 2.6.1.57, 2.6.1.9). Catalysed by histidinol-phosphate aminotransferase: hisC; aromatic-amino-acid transaminase: QQX03_10990.
Prephenate => L-Arogenate. Oxaloacetate + L-Arogenate <=> L-Aspartate + Prephenate (R01731, EC 2.6.1.57). Catalysed by aromatic-amino-acid transaminase: QQX03_10990.
3-Methyl-2-oxobutanoic acid => alpha-Isopropylmalate. alpha-Isopropylmalate + CoA <=> Acetyl-CoA + 3-Methyl-2-oxobutanoic acid + H2O (R01213, EC 2.3.3.13). Catalysed by 2-isopropylmalate synthase: leuA (QQX03_08385).
alpha-Isopropylmalate => (2R,3S)-3-Isopropylmalate. (2R,3S)-3-Isopropylmalate <=> alpha-Isopropylmalate (R10170, EC 4.2.1.33). Catalysed by 3-isopropylmalate/(R)-2-methylmalate dehydratase large subunit: leuC; 3-isopropylmalate/(R)-2-methylmalate dehydratase small subunit: leuD.
(2R,3S)-3-Isopropylmalate => 4-Methyl-2-oxopentanoate. (2R,3S)-3-Isopropylmalate + NAD+ <=> 4-Methyl-2-oxopentanoate + CO2 + NADH + H+ (R10052, EC 1.1.1.85). Catalysed by 3-isopropylmalate dehydrogenase: leuB.
L-Glutamate => L-Glutamine. ATP + L-Glutamate + Ammonia <=> ADP + Orthophosphate + L-Glutamine (R00253, EC 6.3.1.2). Catalysed by glutamine synthetase: glnA (QQX03_10135).
L-Glutamine => L-Glutamate. 2 L-Glutamate + NADP+ <=> L-Glutamine + 2-Oxoglutarate + NADPH + H+ (R00114, EC 1.4.1.13). Catalysed by glutamate synthase (NADPH) large chain: gltB (QQX03_01065).
Glycine <=> L-Serine. 5,10-Methylenetetrahydrofolate + Glycine + H2O <=> Tetrahydrofolate + L-Serine (R00945, EC 2.1.2.1). Catalysed by glycine hydroxymethyltransferase: glyA (QQX03_08225).
O-Phospho-L-serine => L-Cysteine. O-Phospho-L-serine + Hydrogen sulfide <=> L-Cysteine + Orthophosphate (R07274, EC 2.5.1.47). Catalysed by cysteine synthase: cysK, QQX03_10065.
L-Phenylalanine => L-Tyrosine. Tetrahydrobiopterin + L-Phenylalanine + Oxygen <=> Dihydrobiopterin + L-Tyrosine + H2O (R01795, EC 1.14.16.1). Catalysed by phenylalanine-4-hydroxylase: phhA (QQX03_01015).
L-Histidinol => L-Histidine. L-Histidinol + 2 NAD+ + H2O <=> L-Histidine + 2 NADH + 2 H+ (R01158, EC 1.1.1.23). Catalysed by histidinol dehydrogenase: hisD.
L-Leucine <=> 4-Methyl-2-oxopentanoate. L-Leucine + 2-Oxoglutarate <=> 4-Methyl-2-oxopentanoate + L-Glutamate (R01090, EC 2.6.1.42). Catalysed by branched-chain amino acid aminotransferase: QQX03_05415, QQX03_07790.

Name of this pathway: Biosynthesis of amino acids - Altererythrobacter rubellus
KEGG pathway arue01230
Class: Pathway map

## Modules complete in this genome
Valine/isoleucine biosynthesis, pyruvate => valine / 2-oxobutanoate => isoleucine (M00019)
Serine biosynthesis, glycerate-3P => serine (M00020)
Cysteine biosynthesis, serine => cysteine (M00021)
Shikimate pathway, phosphoenolpyruvate + erythrose-4P => chorismate (M00022)
Tryptophan biosynthesis, chorismate => tryptophan (M00023)
Phenylalanine biosynthesis, chorismate => phenylpyruvate => phenylalanine (M00024)
Histidine biosynthesis, PRPP => histidine (M00026)
Ornithine biosynthesis, glutamate => ornithine (M00028)
Citrate cycle, first carbon oxidation, oxaloacetate => 2-oxoglutarate (M00010)
Glycolysis, core module involving three-carbon compounds (M00002)
Pentose phosphate pathway, non-oxidative phase, fructose-6P => ribose-5P (M00007)
Proline biosynthesis, glutamate => proline (M00015)
Lysine biosynthesis, succinyl-DAP pathway, aspartate => lysine (M00016)
Isoleucine biosynthesis, threonine => 2-oxobutanoate => isoleucine (M00570)
Leucine biosynthesis, 2-oxoisovalerate => 2-oxoisocaproate (M00432)
